One subsystem of Clostridium_sp_M62 (aitorres2/Analysis-of-Metabolic-Interactions-in-a-Synthetic-Consortium-Including-Butyrogenic-Gut-Microbes), a genome-scale metabolic model of an organism or community that the file does not name: 3 reactions and 2 genes.

1. L-glutamine:D-fructose-6-phosphate isomerase (deaminating), EC 2.6.1.16, 5.3.1.19
   L-Glutamine + D-fructose-6-phosphate ⇌ L-Glutamate + D-Glucosamine phosphate  (cytosol)
   Genes: contig_5_19241_21076

2. L-glutamine:D-fructose-6-phosphate isomerase (deaminating), EC 2.6.1.16, 5.3.1.19
   L-Glutamine + 6-O-phosphonato-beta-D-fructofuranose ⇌ L-Glutamate + D-Glucosamine phosphate  (cytosol)
   Genes: contig_5_19241_21076

3. D-Glucosamine 1-phosphate 1,6-phosphomutase, EC 5.4.2.10
   D-Glucosamine1-phosphate ⇌ D-Glucosamine phosphate  (cytosol)
   Genes: contig_34_102331_100994

Subsystem: CMP-legionaminate biosynthesis I